Lactobacillus plantarum strain I08 (Tjmoutinho/Lactobacillus): D-Glutamine and D-glutamate metabolism
Organism: Lactiplantibacillus plantarum
3 reactions and 3 genes.
The model file names no subsystems; reactions are grouped by the subsystem or pathway that their identifiers have in BiGG, VMH, KEGG or MetaCyc, so a group may be only a fragment of its pathway.

1. glutamate racemase (rxn00193_c), EC 5.1.1.3
   L-Glutamate <=> D-Glutamate  (cytosol)
   Genes: 1590_._340_._peg_._2646 or 1590_._340_._peg_._1441

2. UDP-N-acetylmuramoyl-L-alanine:D-glutamate ligase(ADP-forming) (rxn02008_c), EC 6.3.2.9
   ATP + D-Glutamate + UDP-N-acetylmuramoyl-L-alanine => ADP + Phosphate + H+ + UDP-N-acetylmuramoyl-L-alanyl-D-glutamate  (cytosol)
   Genes: 1590_._340_._peg_._1456

3. UDP-N-acetylmuramate:L-alanine ligase (ADP-forming) (rxn02286_c), EC 6.3.2.8
   ATP + L-Alanine + UDP-MurNAc => ADP + Phosphate + H+ + UDP-N-acetylmuramoyl-L-alanine  (cytosol)